Lactobacillus paracasei strain DPC4206 (Tjmoutinho/Lactobacillus): Pentose and glucuronate interconversions
Organism: Lacticaseibacillus paracasei
10 reactions and 14 genes.
The model file names no subsystems; reactions are grouped by the subsystem or pathway that their identifiers have in BiGG, VMH, KEGG or MetaCyc, so a group may be only a fragment of its pathway.

reaction | equation | compartment | EC | gene rule | PMID
rxn04082_c: L-ribulose-5-phosphate 4-epimerase | L-ribulose-5-phosphate <-> D-Xylulose5-phosphate | cytosol | 5.1.3.4 | 1597__SBML_DOTqSBML_DOT__peg_._3022 or 1597__SBML_DOTqSBML_DOT__peg_._3031 | -
rxn01199_c: ATP:D-xylulose 5-phosphotransferase | ATP + D-Lyxulose <-> ADP + H+ + D-Xylulose5-phosphate | cytosol | 2.7.1.17 | 1597__SBML_DOTqSBML_DOT__peg_._2355 | -
rxn01114_c: ATP:D-ribulose 5-phosphotransferase | ATP + D-Ribulose <-> ADP + H+ + D-Ribulose5-phosphate | cytosol | 2.7.1.16, 2.7.1.47 | 1597__SBML_DOTqSBML_DOT__peg_._333 | -
rxn01044_c: D-xylose aldose-ketose-isomerase | Xylose <-> D-Lyxulose | cytosol | 5.3.1.5 | 1597__SBML_DOTqSBML_DOT__peg_._1299 or 1597__SBML_DOTqSBML_DOT__peg_._1368 | -
rxn00213_c: UTP:alpha-D-glucose-1-phosphate uridylyltransferase | UTP + Glucose-1-phosphate <-> PPi + UDP-glucose | cytosol | 2.7.7.9 | 1597__SBML_DOTqSBML_DOT__peg_._1272 | -
rxn01124_c: 2-Dehydro-3-deoxy-D-gluconate:NAD+ 5-oxidoreductase | NAD + 2-keto-3-deoxygluconate <-> NADH + H+ + 2,5-Diketo-3-deoxy-D-gluconate | cytosol | 1.1.1.125, 1.1.1.127 | 1597__SBML_DOTqSBML_DOT__peg_._2963 or 1597__SBML_DOTqSBML_DOT__peg_._2963 | -
rxn02321_c: L-ribulose-5-phosphate 3-epimerase | L-ribulose-5-phosphate <-> L-Xylulose 5-phosphate | cytosol | 5.-.-.-, 5.1.3.1, 5.1.3.22 | 1597__SBML_DOTqSBML_DOT__peg_._2209 or 1597__SBML_DOTqSBML_DOT__peg_._845 | -
rxn01291_c: L-Arabitol:NADP+ 1-oxidoreductase | NADP + L-Lyxitol <-> NADPH + H+ + L-Arabinose | cytosol | 1.1.1.21 | 1597__SBML_DOTqSBML_DOT__peg_._234 | -
rxn01292_c: L-Arabinose aldose-ketose-isomerase | L-Arabinose <-> L-Ribulose | cytosol | 5.3.1.4 | 1597__SBML_DOTqSBML_DOT__peg_._304 | -
rxn01308_c: L-xylulose 1-phosphate glycolaldehyde-lyase (glycerone-phosphate-forming) | L-Xylulose 1-phosphate <-> Glycerone-phosphate + Glycolaldehyde | cytosol | 4.1.2.19 | 1597__SBML_DOTqSBML_DOT__peg_._181 or 1597__SBML_DOTqSBML_DOT__peg_._3036 | -

Genes: 1597__SBML_DOTqSBML_DOT__peg_._2355, 1597__SBML_DOTqSBML_DOT__peg_._3022, 1597__SBML_DOTqSBML_DOT__peg_._3031, 1597__SBML_DOTqSBML_DOT__peg_._333, 1597__SBML_DOTqSBML_DOT__peg_._304, 1597__SBML_DOTqSBML_DOT__peg_._1299, 1597__SBML_DOTqSBML_DOT__peg_._1368, 1597__SBML_DOTqSBML_DOT__peg_._1272, 1597__SBML_DOTqSBML_DOT__peg_._2963, 1597__SBML_DOTqSBML_DOT__peg_._2209, 1597__SBML_DOTqSBML_DOT__peg_._845, 1597__SBML_DOTqSBML_DOT__peg_._234, 1597__SBML_DOTqSBML_DOT__peg_._181, 1597__SBML_DOTqSBML_DOT__peg_._3036